Pathway: Biosynthesis of secondary metabolites - Methanoculleus submarinus (part 1 of 2)
KEGG pathway msum01110
Organism: Methanoculleus submarinus (Prokaryotes > Archaea > Methanobacteriota > Methanoculleus)
Derived from the reference map by orthology, which does not show that the pathway is active here.
Class: Pathway map

[Valine/isoleucine biosynthesis, pyruvate => valine / 2-oxobutanoate => isoleucine (module M00019, complete in this genome)]
(1) Pyruvate <=> (S)-2-Acetolactate. (S)-2-Acetolactate + CO2 <=> 2 Pyruvate (R00226, EC 2.2.1.6). Catalysed by acetolactate synthase I/II/III large subunit: ilvB (OH143_12075); acetolactate synthase I/III small subunit: ilvN (OH143_12080).
(2) (S)-2-Acetolactate <=> 3-Hydroxy-3-methyl-2-oxobutanoic acid (R05071, EC 1.1.1.86). Catalysed by ketol-acid reductoisomerase: ilvC (OH143_05145).
(3) 3-Hydroxy-3-methyl-2-oxobutanoic acid <=> (R)-2,3-Dihydroxy-3-methylbutanoate. (R)-2,3-Dihydroxy-3-methylbutanoate + NADP+ <=> 3-Hydroxy-3-methyl-2-oxobutanoic acid + NADPH + H+ (R04440, EC 1.1.1.86). Catalysed by ketol-acid reductoisomerase: ilvC.
- Alternative to steps 2-3: (S)-2-Acetolactate => (R)-2,3-Dihydroxy-3-methylbutanoate. (R)-2,3-Dihydroxy-3-methylbutanoate + NADP+ <=> (S)-2-Acetolactate + NADPH + H+ (R04439, EC 1.1.1.86). Catalysed by ketol-acid reductoisomerase: ilvC.
(4) (R)-2,3-Dihydroxy-3-methylbutanoate <=> 3-Methyl-2-oxobutanoic acid. (R)-2,3-Dihydroxy-3-methylbutanoate <=> 3-Methyl-2-oxobutanoic acid + H2O (R04441, EC 4.2.1.9). Catalysed by dihydroxy-acid dehydratase: ilvD (OH143_11655).
(5) 3-Methyl-2-oxobutanoic acid <=> L-Valine. L-Valine + 2-Oxoglutarate <=> 3-Methyl-2-oxobutanoic acid + L-Glutamate (R01214, EC 2.6.1.42). Catalysed by branched-chain amino acid aminotransferase: ilvE (OH143_02905).
(6) New starting compound: 2-Oxobutanoate <=> (S)-2-Aceto-2-hydroxybutanoate. Pyruvate + 2-Oxobutanoate <=> (S)-2-Aceto-2-hydroxybutanoate + CO2 (R08648, EC 2.2.1.6). Catalysed by acetolactate synthase I/II/III large subunit: ilvB; acetolactate synthase I/III small subunit: ilvN.
(7) (S)-2-Aceto-2-hydroxybutanoate <=> (R)-3-Hydroxy-3-methyl-2-oxopentanoate (R05069, EC 1.1.1.86). Catalysed by ketol-acid reductoisomerase: ilvC.
(8) (R)-3-Hydroxy-3-methyl-2-oxopentanoate <=> (R)-2,3-Dihydroxy-3-methylpentanoate. (R)-2,3-Dihydroxy-3-methylpentanoate + NADP+ <=> (R)-3-Hydroxy-3-methyl-2-oxopentanoate + NADPH + H+ (R05068, EC 1.1.1.86). Catalysed by ketol-acid reductoisomerase: ilvC.
(9) (R)-2,3-Dihydroxy-3-methylpentanoate <=> (S)-3-Methyl-2-oxopentanoic acid. (R)-2,3-Dihydroxy-3-methylpentanoate <=> (S)-3-Methyl-2-oxopentanoic acid + H2O (R05070, EC 4.2.1.9). Catalysed by dihydroxy-acid dehydratase: ilvD.
(10) (S)-3-Methyl-2-oxopentanoic acid <=> L-Isoleucine. L-Isoleucine + 2-Oxoglutarate <=> (S)-3-Methyl-2-oxopentanoic acid + L-Glutamate (R02199, EC 2.6.1.42). Catalysed by branched-chain amino acid aminotransferase: ilvE.

[Lysine biosynthesis, DAP aminotransferase pathway, aspartate => lysine (module M00527, complete in this genome)]
(1) L-Aspartate <=> 4-Phospho-L-aspartate. ATP + L-Aspartate <=> ADP + 4-Phospho-L-aspartate (R00480, EC 2.7.2.4). Catalysed by aspartate kinase: OH143_07855.
(2) 4-Phospho-L-aspartate <=> L-Aspartate 4-semialdehyde. L-Aspartate 4-semialdehyde + Orthophosphate + NADP+ <=> 4-Phospho-L-aspartate + NADPH + H+ (R02291, EC 1.2.1.11). Catalysed by aspartate-semialdehyde dehydrogenase: asd (OH143_01490).
(3) L-Aspartate 4-semialdehyde <=> (2S,4S)-4-Hydroxy-2,3,4,5-tetrahydrodipicolinate. L-Aspartate 4-semialdehyde + Pyruvate <=> (2S,4S)-4-Hydroxy-2,3,4,5-tetrahydrodipicolinate + H2O (R10147, EC 4.3.3.7). Catalysed by 4-hydroxy-tetrahydrodipicolinate synthase: dapA (OH143_01505).
(4) (2S,4S)-4-Hydroxy-2,3,4,5-tetrahydrodipicolinate <=> 2,3,4,5-Tetrahydrodipicolinate. 2,3,4,5-Tetrahydrodipicolinate + NAD+ + H2O <=> (2S,4S)-4-Hydroxy-2,3,4,5-tetrahydrodipicolinate + NADH + H+ (R04198, EC 1.17.1.8). Catalysed by 4-hydroxy-tetrahydrodipicolinate reductase: dapB (OH143_01500). Alternatively: 2,3,4,5-Tetrahydrodipicolinate + NADP+ + H2O <=> (2S,4S)-4-Hydroxy-2,3,4,5-tetrahydrodipicolinate + NADPH + H+ (R04199, EC 1.17.1.8). Catalysed by 4-hydroxy-tetrahydrodipicolinate reductase: dapB.
(5) 2,3,4,5-Tetrahydrodipicolinate <=> LL-2,6-Diaminoheptanedioate. LL-2,6-Diaminoheptanedioate + 2-Oxoglutarate <=> 2,3,4,5-Tetrahydrodipicolinate + L-Glutamate + H2O (R07613, EC 2.6.1.83). Catalysed by LL-diaminopimelate aminotransferase: OH143_03830.
(6) LL-2,6-Diaminoheptanedioate <=> meso-2,6-Diaminoheptanedioate (R02735, EC 5.1.1.7). Catalysed by diaminopimelate epimerase: dapF (OH143_05085).
(7) meso-2,6-Diaminoheptanedioate <=> L-Lysine. meso-2,6-Diaminoheptanedioate <=> L-Lysine + CO2 (R00451, EC 4.1.1.20). Catalysed by diaminopimelate decarboxylase: lysA (OH143_03835).

[C5 isoprenoid biosynthesis, mevalonate pathway, archaea (module M00849, complete in this genome)]
(1) Acetyl-CoA <=> Acetoacetyl-CoA. 2 Acetyl-CoA <=> CoA + Acetoacetyl-CoA (R00238, EC 2.3.1.9). Catalysed by acetyl-CoA C-acetyltransferase: OH143_06080.
(2) Acetoacetyl-CoA + Acetyl-CoA <=> (S)-3-Hydroxy-3-methylglutaryl-CoA. (S)-3-Hydroxy-3-methylglutaryl-CoA + CoA <=> Acetyl-CoA + H2O + Acetoacetyl-CoA (R01978, EC 2.3.3.10). Catalysed by hydroxymethylglutaryl-CoA synthase: OH143_06075.
(3) (S)-3-Hydroxy-3-methylglutaryl-CoA <=> (R)-Mevalonate. (R)-Mevalonate + CoA + 2 NADP+ <=> (S)-3-Hydroxy-3-methylglutaryl-CoA + 2 NADPH + 2 H+ (R02082, EC 1.1.1.34). Catalysed by hydroxymethylglutaryl-CoA reductase (NADPH): hmgA (OH143_06095).
(4) (R)-Mevalonate <=> (R)-5-Phosphomevalonate. ATP + (R)-Mevalonate <=> ADP + (R)-5-Phosphomevalonate (R02245, EC 2.7.1.36). Catalysed by mevalonate kinase: mvk (OH143_03285).
(5) (R)-5-Phosphomevalonate <=> trans-Anhydromevalonate 5-phosphate. (R)-5-Phosphomevalonate <=> trans-Anhydromevalonate 5-phosphate + H2O (R12894, EC 4.2.1.182). Catalysed by phosphomecalonate degydratase small subunit: OH143_00780; phosphomecalonate degydratase large subunit: OH143_04975.
(6) trans-Anhydromevalonate 5-phosphate <=> Isopentenyl phosphate. trans-Anhydromevalonate 5-phosphate <=> Isopentenyl phosphate + CO2 (R12895, EC 4.1.1.126). Catalysed by flavin prenyltransferase: OH143_04985; anhydromevalonate phosphate decarboxylase: OH143_04980.
(7) From the product of step 3: (R)-Mevalonate <=> (R)-Mevalonate 3-phosphate. Reaction R10779. No gene is listed for this step.
(8) (R)-Mevalonate 3-phosphate <=> (R)-Mevalonate 3,5-bisphosphate. Reaction R10780. No gene is listed for this step.
(9) (R)-Mevalonate 3,5-bisphosphate <=> Isopentenyl phosphate. Reaction R10781. No gene is listed for this step.
(10) Isopentenyl phosphate <=> Isopentenyl diphosphate. ATP + Isopentenyl phosphate <=> ADP + Isopentenyl diphosphate (R10093, EC 2.7.4.26). Catalysed by isopentenyl phosphate kinase: OH143_03290.
(11) Isopentenyl diphosphate <=> Dimethylallyl diphosphate (R01123, EC 5.3.3.2). Catalysed by isopentenyl-diphosphate Delta-isomerase: fni (OH143_03295).

[Tryptophan biosynthesis, chorismate => tryptophan (module M00023, complete in this genome)]
(1) Chorismate <=> Anthranilate. Chorismate + Ammonia <=> Anthranilate + Pyruvate + H2O (R00985, EC 4.1.3.27). Catalysed by anthranilate synthase component I: OH143_07145; anthranilate synthase component II: OH143_07150. Alternatively: Chorismate + L-Glutamine <=> Anthranilate + Pyruvate + L-Glutamate (R00986, EC 4.1.3.27). Catalysed by anthranilate synthase component I: OH143_07145; anthranilate synthase component II: OH143_07150.
(2) Anthranilate <=> N-(5-Phospho-D-ribosyl)anthranilate. N-(5-Phospho-D-ribosyl)anthranilate + Diphosphate <=> Anthranilate + 5-Phospho-alpha-D-ribose 1-diphosphate (R01073, EC 2.4.2.18). Catalysed by anthranilate phosphoribosyltransferase: trpD (OH143_07155).
(3) N-(5-Phospho-D-ribosyl)anthranilate <=> 1-(2-Carboxyphenylamino)-1-deoxy-D-ribulose 5-phosphate (R03509, EC 5.3.1.24). Catalysed by phosphoribosylanthranilate isomerase: OH143_04355, OH143_07165.
(4) 1-(2-Carboxyphenylamino)-1-deoxy-D-ribulose 5-phosphate <=> Indoleglycerol phosphate. 1-(2-Carboxyphenylamino)-1-deoxy-D-ribulose 5-phosphate <=> Indoleglycerol phosphate + CO2 + H2O (R03508, EC 4.1.1.48). Catalysed by indole-3-glycerol phosphate synthase: OH143_07160.
(5) Indoleglycerol phosphate <=> L-Tryptophan. L-Serine + Indoleglycerol phosphate <=> L-Tryptophan + D-Glyceraldehyde 3-phosphate + H2O (R02722, EC 4.2.1.20). Catalysed by tryptophan synthase alpha chain: trpA (OH143_07175); tryptophan synthase beta chain: trpB (OH143_07170); tryptophan synthase beta chain: OH143_07140.

[Bacterioruberin biosynthesis, archaea, lycopene => bacterioruberin (module M01041, complete in this genome)]
(1) Lycopene <=> Dihydroisopentenyldehydrorhodopin. Dimethylallyl diphosphate + Lycopene + H2O <=> Dihydroisopentenyldehydrorhodopin + Diphosphate (R12285, EC 2.5.1.150). Catalysed by lycopene elongase/hydratase (dihydrobisanhydrobacterioruberin-forming): OH143_07380.
(2) Dihydroisopentenyldehydrorhodopin <=> Isopentenyldehydrorhodopin. Dihydroisopentenyldehydrorhodopin + Acceptor <=> Isopentenyldehydrorhodopin + Reduced acceptor (R12708, EC 1.3.99.37). Catalysed by 1-hydroxy-2-isopentenylcarotenoid 3,4-desaturase: crtI (OH143_07370).
(3) Isopentenyldehydrorhodopin <=> Dihydrobisanhydrobacterioruberin. Dimethylallyl diphosphate + Isopentenyldehydrorhodopin + H2O <=> Dihydrobisanhydrobacterioruberin + Diphosphate (R12286, EC 2.5.1.150). Catalysed by lycopene elongase/hydratase (dihydrobisanhydrobacterioruberin-forming): OH143_07380.
(4) Dihydrobisanhydrobacterioruberin <=> Bisanhydrobacterioruberin. Dihydrobisanhydrobacterioruberin + Acceptor <=> Bisanhydrobacterioruberin + Reduced acceptor (R12709, EC 1.3.99.37). Catalysed by 1-hydroxy-2-isopentenylcarotenoid 3,4-desaturase: crtI.
(5) Bisanhydrobacterioruberin <=> Monoanhydrobacterioruberin. Monoanhydrobacterioruberin <=> Bisanhydrobacterioruberin + H2O (R12712, EC 4.2.1.161). Catalysed by bisanhydrobacterioruberin hydratase: OH143_07365.
(6) Monoanhydrobacterioruberin <=> Bacterioruberin. Bacterioruberin <=> Monoanhydrobacterioruberin + H2O (R12711, EC 4.2.1.161). Catalysed by bisanhydrobacterioruberin hydratase: OH143_07365.

[Leucine biosynthesis, 2-oxoisovalerate => 2-oxoisocaproate (module M00432, complete in this genome)]
(1) 3-Methyl-2-oxobutanoic acid + Acetyl-CoA <=> alpha-Isopropylmalate. alpha-Isopropylmalate + CoA <=> Acetyl-CoA + 3-Methyl-2-oxobutanoic acid + H2O (R01213, EC 2.3.3.13). Catalysed by 2-isopropylmalate synthase: OH143_02575.
(2) alpha-Isopropylmalate <=> (2R,3S)-3-Isopropylmalate. alpha-Isopropylmalate <=> 2-Isopropylmaleate + H2O (R03968, EC 4.2.1.33). Catalysed by 3-isopropylmalate/(R)-2-methylmalate dehydratase large subunit: OH143_04005; 3-isopropylmalate/(R)-2-methylmalate dehydratase small subunit: OH143_04000. Then: (2R,3S)-3-Isopropylmalate <=> 2-Isopropylmaleate + H2O (R04001, EC 4.2.1.33). Catalysed by 3-isopropylmalate/(R)-2-methylmalate dehydratase large subunit: OH143_04005; 3-isopropylmalate/(R)-2-methylmalate dehydratase small subunit: OH143_04000.
(3) (2R,3S)-3-Isopropylmalate => 4-Methyl-2-oxopentanoate. (2R,3S)-3-Isopropylmalate + NAD+ <=> (2S)-2-Isopropyl-3-oxosuccinate + NADH + H+ (R04426, EC 1.1.1.85). Catalysed by 3-isopropylmalate dehydrogenase: OH143_03995. Then: 4-Methyl-2-oxopentanoate + CO2 <=> (2S)-2-Isopropyl-3-oxosuccinate (R01652). Non-enzymatic.

[dTDP-L-Rha biosynthesis, Glc-1P => dTDP-L-Rha (module M00793, complete in this genome)]
(1) D-Glucose 1-phosphate <=> dTDP-glucose. dTTP + D-Glucose 1-phosphate <=> Diphosphate + dTDP-glucose (R02328, EC 2.7.7.24). Catalysed by glucose-1-phosphate thymidylyltransferase: OH143_05435, OH143_07720; UDP-N-acetylglucosamine diphosphorylase / glucose-1-phosphate thymidylyltransferase / UDP-N-acetylgalactosamine diphosphorylase / glucosamine-1-phosphate N-acetyltransferase / galactosamine-1-phosphate N-acetyltransferase: OH143_05430.
(2) dTDP-glucose <=> dTDP-4-oxo-6-deoxy-D-glucose. dTDP-glucose <=> dTDP-4-oxo-6-deoxy-D-glucose + H2O (R06513, EC 4.2.1.46). Catalysed by dTDP-glucose 4,6-dehydratase: rfbB (OH143_07710).
(3) dTDP-4-oxo-6-deoxy-D-glucose <=> dTDP-4-dehydro-beta-L-rhamnose (R06514, EC 5.1.3.13). Catalysed by dTDP-4-dehydrorhamnose 3,5-epimerase: OH143_07705.
(4) dTDP-4-dehydro-beta-L-rhamnose <=> dTDP-L-rhamnose. dTDP-L-rhamnose + NADP+ <=> dTDP-4-dehydro-beta-L-rhamnose + NADPH + H+ (R02777, EC 1.1.1.133). Catalysed by dTDP-4-dehydrorhamnose reductase: rfbD (OH143_07715).

[C10-C20 isoprenoid biosynthesis, bacteria (module M00364, complete in this genome)]
(1) Dimethylallyl diphosphate + Isopentenyl diphosphate <=> Geranyl diphosphate. Dimethylallyl diphosphate + Isopentenyl diphosphate <=> Diphosphate + Geranyl diphosphate (R01658, EC 2.5.1.1). Catalysed by geranylgeranyl diphosphate synthase, type I: OH143_03305.
(2) Geranyl diphosphate + Isopentenyl diphosphate <=> trans,trans-Farnesyl diphosphate. Geranyl diphosphate + Isopentenyl diphosphate <=> Diphosphate + trans,trans-Farnesyl diphosphate (R02003, EC 2.5.1.10). Catalysed by geranylgeranyl diphosphate synthase, type I: OH143_03305.
(3) trans,trans-Farnesyl diphosphate + Isopentenyl diphosphate <=> Geranylgeranyl diphosphate. trans,trans-Farnesyl diphosphate + Isopentenyl diphosphate <=> Diphosphate + Geranylgeranyl diphosphate (R02061, EC 2.5.1.29). Catalysed by geranylgeranyl diphosphate synthase, type I: OH143_03305.

[Heme biosynthesis, archaea, siroheme => heme (module M00847, complete in this genome)]
(1) Siroheme <=> 12,18-Didecarboxysiroheme. Siroheme <=> 12,18-Didecarboxysiroheme + 2 CO2 (R12000, EC 4.1.1.111). Catalysed by siroheme decarboxylase: OH143_11105, OH143_11110.
(2) 12,18-Didecarboxysiroheme <=> Fe-coproporphyrin III (R12001). Catalysed by Fe-coproporphyrin III synthase: OH143_11100.
(3) Fe-coproporphyrin III <=> Heme. Fe-coproporphyrin III + 2 S-Adenosyl-L-methionine <=> Heme + 2 CO2 + 2 5'-Deoxyadenosine + 2 L-Methionine (R12002, EC 1.3.98.6). Catalysed by AdoMet-dependent heme synthase: OH143_11115.

[Cysteine biosynthesis, serine => cysteine (module M00021, complete in this genome)]
(1) L-Serine <=> O-Acetyl-L-serine. L-Serine + Acetyl-CoA <=> O-Acetyl-L-serine + CoA (R00586, EC 2.3.1.30). Catalysed by serine O-acetyltransferase: cysE (OH143_08970).
(2) O-Acetyl-L-serine + Hydrogen sulfide <=> L-Cysteine. O-Acetyl-L-serine + Hydrogen sulfide <=> L-Cysteine + Acetate (R00897, EC 2.5.1.47). Catalysed by cysteine synthase: cysK (OH143_08965).

[Histidine biosynthesis, PRPP => histidine (module M00026, partly present)]
(1) 5-Phospho-alpha-D-ribose 1-diphosphate <=> 1-(5-Phospho-D-ribosyl)-ATP. 1-(5-Phospho-D-ribosyl)-ATP + Diphosphate <=> ATP + 5-Phospho-alpha-D-ribose 1-diphosphate (R01071, EC 2.4.2.17). Catalysed by ATP phosphoribosyltransferase: hisG (OH143_06120), hisG (OH143_10900).
(2) 1-(5-Phospho-D-ribosyl)-ATP <=> Phosphoribosyl-AMP. 1-(5-Phospho-D-ribosyl)-ATP + H2O <=> Phosphoribosyl-AMP + Diphosphate (R04035, EC 3.6.1.31). Catalysed by phosphoribosyl-ATP pyrophosphohydrolase: hisE (OH143_03110).
(3) Phosphoribosyl-AMP <=> 5-(5-Phospho-D-ribosylaminoformimino)-1-(5-phosphoribosyl)-imidazole-4-carboxamide. Phosphoribosyl-AMP + H2O <=> 5-(5-Phospho-D-ribosylaminoformimino)-1-(5-phosphoribosyl)-imidazole-4-carboxamide (R04037, EC 3.5.4.19). Catalysed by phosphoribosyl-AMP cyclohydrolase: hisI (OH143_04285).
(4) 5-(5-Phospho-D-ribosylaminoformimino)-1-(5-phosphoribosyl)-imidazole-4-carboxamide <=> N-(5'-Phospho-D-1'-ribulosylformimino)-5-amino-1-(5''-phospho-D-ribosyl)-4-imidazolecarboxamide (R04640, EC 5.3.1.16). Catalysed by phosphoribosylformimino-5-aminoimidazole carboxamide ribotide isomerase: OH143_02070, hisA (OH143_10895).
(5) N-(5'-Phospho-D-1'-ribulosylformimino)-5-amino-1-(5''-phospho-D-ribosyl)-4-imidazolecarboxamide <=> D-erythro-1-(Imidazol-4-yl)glycerol 3-phosphate. N-(5'-Phospho-D-1'-ribulosylformimino)-5-amino-1-(5''-phospho-D-ribosyl)-4-imidazolecarboxamide + L-Glutamine <=> D-erythro-1-(Imidazol-4-yl)glycerol 3-phosphate + 1-(5'-Phosphoribosyl)-5-amino-4-imidazolecarboxamide + L-Glutamate (R04558, EC 4.3.2.10). Catalysed by imidazole glycerol-phosphate synthase subunit HisF: hisF (OH143_09945); imidazole glycerol-phosphate synthase subunit HisH: hisH (OH143_12500).
(6) D-erythro-1-(Imidazol-4-yl)glycerol 3-phosphate <=> 3-(Imidazol-4-yl)-2-oxopropyl phosphate. D-erythro-1-(Imidazol-4-yl)glycerol 3-phosphate <=> 3-(Imidazol-4-yl)-2-oxopropyl phosphate + H2O (R03457, EC 4.2.1.19). Catalysed by imidazoleglycerol-phosphate dehydratase: hisB (OH143_10890).
(7) 3-(Imidazol-4-yl)-2-oxopropyl phosphate <=> L-Histidinol phosphate. L-Histidinol phosphate + 2-Oxoglutarate <=> 3-(Imidazol-4-yl)-2-oxopropyl phosphate + L-Glutamate (R03243, EC 2.6.1.9). Catalysed by histidinol-phosphate aminotransferase: hisC (OH143_03765).
(8) L-Histidinol phosphate <=> L-Histidinol. Reaction R03013. No gene is listed for this step.
(9) L-Histidinol <=> L-Histidinal. L-Histidinol + NAD+ <=> L-Histidinal + NADH + H+ (R03012, EC 1.1.1.23). Catalysed by histidinol dehydrogenase: hisD (OH143_03630).
(10) L-Histidinal <=> L-Histidine. L-Histidinal + H2O + NAD+ <=> L-Histidine + NADH + H+ (R01163, EC 1.1.1.23). Catalysed by histidinol dehydrogenase: hisD.

[Heme biosynthesis, plants and bacteria, glutamate => heme (module M00121, partly present)]
(1) L-Glutamate <=> L-Glutamyl-tRNA(Glu). tRNA(Glu) + L-Glutamate + ATP <=> L-Glutamyl-tRNA(Glu) + Diphosphate + AMP (R05578, EC 6.1.1.17). Catalysed by glutamyl-tRNA synthetase: OH143_03310.
(2) L-Glutamyl-tRNA(Glu) <=> (S)-4-Amino-5-oxopentanoate. L-Glutamyl-tRNA(Glu) + NADPH + H+ <=> (S)-4-Amino-5-oxopentanoate + tRNA(Glu) + NADP+ (R04109, EC 1.2.1.70). Catalysed by glutamyl-tRNA reductase: hemA (OH143_11630).
(3) (S)-4-Amino-5-oxopentanoate <=> 5-Aminolevulinate. 5-Aminolevulinate <=> (S)-4-Amino-5-oxopentanoate (R02272, EC 5.4.3.8). Catalysed by glutamate-1-semialdehyde 2,1-aminomutase: hemL (OH143_11640).
(4) 5-Aminolevulinate <=> Porphobilinogen. 2 5-Aminolevulinate <=> Porphobilinogen + 2 H2O (R00036, EC 4.2.1.24). Catalysed by porphobilinogen synthase: hemB (OH143_11635).
(5) Porphobilinogen <=> Hydroxymethylbilane. 4 Porphobilinogen + H2O <=> Hydroxymethylbilane + 4 Ammonia (R00084, EC 2.5.1.61). Catalysed by hydroxymethylbilane synthase: hemC (OH143_11645).
(6) Hydroxymethylbilane <=> Uroporphyrinogen III. Hydroxymethylbilane <=> Uroporphyrinogen III + H2O (R03165, EC 4.2.1.75). Catalysed by uroporphyrinogen-III synthase: OH143_09415.
(7) Uroporphyrinogen III <=> Coproporphyrinogen III. Reaction R03197. No gene is listed for this step.
(8) Coproporphyrinogen III <=> Protoporphyrinogen IX. Reaction R03220 or R06895. No gene is listed for this step.
(9) Protoporphyrinogen IX <=> Protoporphyrin. Protoporphyrinogen IX + 3 Quinone <=> Protoporphyrin + 3 Hydroquinone (R09489, EC 1.3.5.3). Catalysed by menaquinone-dependent protoporphyrinogen oxidase: OH143_03345.
(10) Protoporphyrin <=> Heme. Reaction R00310. No gene is listed for this step.

[Siroheme biosynthesis, glutamyl-tRNA => siroheme (module M00846, partly present)]
(1) L-Glutamyl-tRNA(Glu) <=> (S)-4-Amino-5-oxopentanoate. Reaction R04109 (hemA), as in step 2 of module M00121.
(2) (S)-4-Amino-5-oxopentanoate <=> 5-Aminolevulinate. Reaction R02272 (hemL), as in step 3 of module M00121.
(3) 5-Aminolevulinate <=> Porphobilinogen. Reaction R00036 (hemB), as in step 4 of module M00121.
(4) Porphobilinogen <=> Hydroxymethylbilane. Reaction R00084 (hemC), as in step 5 of module M00121.
(5) Hydroxymethylbilane <=> Uroporphyrinogen III. Reaction R03165 (OH143_09415), as in step 6 of module M00121.
(6) Uroporphyrinogen III <=> Precorrin 2. 2 S-Adenosyl-L-methionine + Uroporphyrinogen III <=> 2 S-Adenosyl-L-homocysteine + Precorrin 2 (R03194, EC 2.1.1.107). Catalysed by uroporphyrin-III C-methyltransferase: cobA (OH143_11650).
(7) Precorrin 2 <=> Sirohydrochlorin. Precorrin 2 + NAD+ <=> Sirohydrochlorin + NADH + H+ (R03947, EC 1.3.1.76). Catalysed by precorrin-2 dehydrogenase: OH143_11625.
(8) Sirohydrochlorin <=> Siroheme. Reaction R02864. No gene is listed for this step.

[Threonine biosynthesis, aspartate => homoserine => threonine (module M00018, partly present)]
(1) L-Aspartate <=> 4-Phospho-L-aspartate. Reaction R00480 (OH143_07855), as in step 1 of module M00527.
(2) 4-Phospho-L-aspartate <=> L-Aspartate 4-semialdehyde. Reaction R02291 (asd), as in step 2 of module M00527.
(3) L-Aspartate 4-semialdehyde <=> L-Homoserine. L-Homoserine + NAD+ <=> L-Aspartate 4-semialdehyde + NADH + H+ (R01773, EC 1.1.1.3). Catalysed by homoserine dehydrogenase: OH143_11580. Alternatively: L-Homoserine + NADP+ <=> L-Aspartate 4-semialdehyde + NADPH + H+ (R01775, EC 1.1.1.3). Catalysed by homoserine dehydrogenase: OH143_11580.
(4) L-Homoserine <=> O-Phospho-L-homoserine. Reaction R01771. No gene is listed for this step.
(5) O-Phospho-L-homoserine <=> L-Threonine. O-Phospho-L-homoserine + H2O <=> L-Threonine + Orthophosphate (R01466, EC 4.2.3.1). Catalysed by threonine synthase: thrC (OH143_10285).

[Ornithine-ammonia cycle (module M00978, partly present)]
(1) Ammonia <=> L-Glutamine. ATP + L-Glutamate + Ammonia <=> ADP + Orthophosphate + L-Glutamine (R00253, EC 6.3.1.2). Catalysed by glutamine synthetase: OH143_04960, OH143_05725, OH143_08380.
(2) L-Glutamine <=> Carbamoyl phosphate. 2 ATP + L-Glutamine + HCO3- + H2O <=> 2 ADP + Orthophosphate + L-Glutamate + Carbamoyl phosphate (R00575, EC 6.3.5.5). Catalysed by carbamoyl-phosphate synthase large subunit: carB (OH143_11680); carbamoyl-phosphate synthase small subunit: carA (OH143_11675).
(3) Carbamoyl phosphate <=> L-Citrulline. Carbamoyl phosphate + L-Ornithine <=> Orthophosphate + L-Citrulline (R01398, EC 2.1.3.3). Catalysed by ornithine carbamoyltransferase: argF (OH143_11720).
(4) L-Citrulline <=> N-(L-Arginino)succinate. ATP + L-Citrulline + L-Aspartate <=> AMP + Diphosphate + N-(L-Arginino)succinate (R01954, EC 6.3.4.5). Catalysed by argininosuccinate synthase: OH143_11700.
(5) N-(L-Arginino)succinate <=> L-Arginine. N-(L-Arginino)succinate <=> Fumarate + L-Arginine (R01086, EC 4.3.2.1). Catalysed by argininosuccinate lyase: argH (OH143_10975).
(6) L-Arginine <=> CO2 + Ammonia. Reaction R13308. No gene is listed for this step.

[Shikimate pathway, phosphoenolpyruvate + erythrose-4P => chorismate (module M00022, partly present)]
(1) Phosphoenolpyruvate + D-Erythrose 4-phosphate <=> 2-Dehydro-3-deoxy-D-arabino-heptonate 7-phosphate. Reaction R01826. No gene is listed for this step.
(2) 2-Dehydro-3-deoxy-D-arabino-heptonate 7-phosphate <=> 3-Dehydroquinate. Reaction R03083. No gene is listed for this step.
(3) 3-Dehydroquinate <=> 3-Dehydroshikimate. 3-Dehydroquinate <=> 3-Dehydroshikimate + H2O (R03084, EC 4.2.1.10). Catalysed by 3-dehydroquinate dehydratase I: OH143_00710.
(4) 3-Dehydroshikimate <=> Shikimate. Reaction R02413. No gene is listed for this step.
(5) Shikimate <=> Shikimate 3-phosphate. ATP + Shikimate <=> ADP + Shikimate 3-phosphate (R02412, EC 2.7.1.71). Catalysed by shikimate kinase: OH143_05570.
(6) Shikimate 3-phosphate <=> 5-O-(1-Carboxyvinyl)-3-phosphoshikimate. Phosphoenolpyruvate + Shikimate 3-phosphate <=> Orthophosphate + 5-O-(1-Carboxyvinyl)-3-phosphoshikimate (R03460, EC 2.5.1.19). Catalysed by 3-phosphoshikimate 1-carboxyvinyltransferase: aroA (OH143_00725).
(7) 5-O-(1-Carboxyvinyl)-3-phosphoshikimate <=> Chorismate. 5-O-(1-Carboxyvinyl)-3-phosphoshikimate <=> Chorismate + Orthophosphate (R01714, EC 4.2.3.5). Catalysed by chorismate synthase: OH143_00715.

[Further reactions]
- Geranylgeranyl diphosphate <=> Prephytoene diphosphate. 2 Geranylgeranyl diphosphate <=> Diphosphate + Prephytoene diphosphate (R02065, EC 2.5.1.32). Catalysed by 15-cis-phytoene synthase: OH143_07375.
- Prephytoene diphosphate <=> 15-cis-Phytoene. Prephytoene diphosphate <=> Diphosphate + 15-cis-Phytoene (R04218, EC 2.5.1.32). Catalysed by 15-cis-phytoene synthase: OH143_07375.
- D-Ribulose 1,5-bisphosphate <=> 2-Phosphoglycolate + 3-Phospho-D-glycerate. D-Ribulose 1,5-bisphosphate + Oxygen <=> 3-Phospho-D-glycerate + 2-Phosphoglycolate (R03140, EC 4.1.1.39). Catalysed by ribulose-bisphosphate carboxylase large chain: rbcL (OH143_00860).
- 2-Phosphoglycolate <=> Glycolate. 2-Phosphoglycolate + H2O <=> Glycolate + Orthophosphate (R01334, EC 3.1.3.18). Catalysed by phosphoglycolate phosphatase: OH143_03850.
- Hydrogen peroxide <=> Oxygen. 2 Hydrogen peroxide <=> Oxygen + 2 H2O (R00009, EC 1.11.1.6). Catalysed by catalase: OH143_11095.
- Glyoxylate + L-Glutamate <=> 2-Oxoglutarate + Glycine. Glycine + 2-Oxoglutarate <=> Glyoxylate + L-Glutamate (R00372, EC 2.6.1.-). Catalysed by 2-aminoadipate transaminase: OH143_11020.
- Glycine <=> L-Serine. 5,10-Methylenetetrahydrofolate + Glycine + H2O <=> Tetrahydrofolate + L-Serine (R00945, EC 2.1.2.1). Catalysed by glycine hydroxymethyltransferase: OH143_03415.
- Glycine <=> Ammonia. Glycine + Tetrahydrofolate + NAD+ <=> 5,10-Methylenetetrahydrofolate + Ammonia + CO2 + NADH + H+ (R01221, EC 1.4.1.27). Catalysed by dihydrolipoyl dehydrogenase: OH143_09165.
- D-Ribulose 5-phosphate <=> L-3,4-Dihydroxybutan-2-one 4-phosphate. D-Ribulose 5-phosphate <=> L-3,4-Dihydroxybutan-2-one 4-phosphate + Formate (R07281, EC 4.1.99.12). Catalysed by 3,4-dihydroxy 2-butanone 4-phosphate synthase: ribB (OH143_06060).
- 5-Amino-6-(1-D-ribitylamino)uracil + L-3,4-Dihydroxybutan-2-one 4-phosphate <=> 6,7-Dimethyl-8-(D-ribityl)lumazine. 5-Amino-6-(1-D-ribitylamino)uracil + L-3,4-Dihydroxybutan-2-one 4-phosphate <=> 6,7-Dimethyl-8-(D-ribityl)lumazine + 2 H2O + Orthophosphate (R04457, EC 2.5.1.78). Catalysed by 6,7-dimethyl-8-ribityllumazine synthase: ribH (OH143_07080).
- 6,7-Dimethyl-8-(D-ribityl)lumazine <=> Riboflavin. 2 6,7-Dimethyl-8-(D-ribityl)lumazine <=> Riboflavin + 5-Amino-6-(1-D-ribitylamino)uracil (R00066, EC 2.5.1.9). Catalysed by riboflavin synthase: ribC (OH143_07075).
- FMN <=> FAD. ATP + FMN <=> Diphosphate + FAD (R00161, EC 2.7.7.2). Catalysed by FAD synthetase: OH143_05765.
- 1,4-Dihydroxy-2-naphthoate + all-trans-Polyprenyl diphosphate <=> Demethylmenaquinol. all-trans-Polyprenyl diphosphate + 1,4-Dihydroxy-2-naphthoate <=> Demethylmenaquinol + Diphosphate + CO2 (R10757, EC 2.5.1.74). Catalysed by 1,4-dihydroxy-2-naphthoate polyprenyltransferase: OH143_06305.
- 4-Hydroxy-3-polyprenylbenzoate <=> 2-Polyprenylphenol. 2-Polyprenylphenol + CO2 <=> 4-Hydroxy-3-polyprenylbenzoate (R04985, EC 4.1.1.98). Catalysed by flavin prenyltransferase: OH143_04985.
- D-Fructose 6-phosphate <=> D-Mannose 6-phosphate. D-Mannose 6-phosphate <=> D-Fructose 6-phosphate (R00772, EC 5.3.1.8). Catalysed by mannose-1-phosphate guanylyltransferase / mannose-6-phosphate isomerase: OH143_10520.
- D-Mannose 6-phosphate <=> D-Mannose 1-phosphate (R01818, EC 5.4.2.8). Catalysed by phosphomannomutase: OH143_06420; phosphomannomutase / phosphoglucomutase: glmM (OH143_10490).
- D-Mannose 1-phosphate <=> GDP-mannose. GTP + D-Mannose 1-phosphate <=> Diphosphate + GDP-mannose (R00885, EC 2.7.7.13). Catalysed by mannose-1-phosphate guanylyltransferase: OH143_04220; mannose-1-phosphate guanylyltransferase / mannose-6-phosphate isomerase: OH143_10520.
- Indoleglycerol phosphate <=> Indole. Indoleglycerol phosphate <=> Indole + D-Glyceraldehyde 3-phosphate (R02340, EC 4.2.1.20). Catalysed by tryptophan synthase alpha chain: trpA; tryptophan synthase beta chain: trpB; tryptophan synthase beta chain: OH143_07140.
- L-Methionine <=> S-Adenosyl-L-methionine. Orthophosphate + Diphosphate + S-Adenosyl-L-methionine <=> ATP + L-Methionine + H2O (R00177, EC 2.5.1.6). Catalysed by S-adenosylmethionine synthetase: OH143_10905.
- (S)-Malate <=> Oxaloacetate. (S)-Malate + NAD+ <=> Oxaloacetate + NADH + H+ (R00342, EC 1.1.1.37). Catalysed by malate dehydrogenase: OH143_06495, OH143_10695.
